# Tryptophan metabolism - Burkholderia pseudomallei MSHR520
KEGG pathway bpsd00380
Organism: Burkholderia pseudomallei MSHR520 (Prokaryotes > Bacteria > Betaproteobacteria > Burkholderia)
The steps and any description are KEGG's general ones. This genome's genes are matched to them by orthology.
Class: Metabolism > Amino acid metabolism

## Reactions
  L-Tryptophan => L-Formylkynurenine. L-Tryptophan + Oxygen <=> L-Formylkynurenine (R00678, EC 1.13.11.11). Catalysed by tryptophan 2,3-dioxygenase: kynA (BBX_3127).
  L-Formylkynurenine => L-Kynurenine. L-Formylkynurenine + H2O <=> Formate + L-Kynurenine (R01959, EC 3.5.1.9). Catalysed by arylformamidase: kynB (BBX_3125).
  3-Hydroxy-L-kynurenine => 3-Hydroxyanthranilate. 3-Hydroxy-L-kynurenine + H2O <=> 3-Hydroxyanthranilate + L-Alanine (R02668, EC 3.7.1.3). Catalysed by kynureninase: kynU (BBX_3126).
  3-Hydroxyanthranilate => Cinnavalininate. 2 3-Hydroxyanthranilate + 4 Oxygen <=> Cinnavalininate + 2 Superoxide + 2 Hydrogen peroxide + 2 H+ (R02670, EC 1.11.1.21, 1.11.1.6). Catalysed by catalase: BBX_263, katE (BBX_4853), katB (BBX_6128); catalase-peroxidase: katG (BBX_978).
  Indole-3-acetaldehyde => Indole-3-acetate. Indole-3-acetaldehyde + NAD+ + H2O <=> Indole-3-acetate + NADH + H+ (R02678, EC 1.2.1.3). Catalysed by aldehyde dehydrogenase (NAD+): BBX_2034, BBX_2960.
  (Indol-3-yl)acetamide => Indole-3-acetate. (Indol-3-yl)acetamide + H2O <=> Indole-3-acetate + Ammonia (R03096, EC 3.5.1.4, 3.5.1.-). Catalysed by amidase: BBX_2786, BBX_4177, BBX_480, BBX_6040; indoleacetamide hydrolase: BBX_4759.
  L-Formylkynurenine => Formylanthranilate. L-Formylkynurenine + H2O <=> Formylanthranilate + L-Alanine (R03936, EC 3.7.1.3). Catalysed by kynureninase: kynU.
  Formylanthranilate => Anthranilate. Formylanthranilate + H2O <=> Formate + Anthranilate (R00988, EC 3.5.1.9). Catalysed by arylformamidase: kynB.
  L-Kynurenine => Anthranilate. L-Kynurenine + H2O <=> Anthranilate + L-Alanine (R00987, EC 3.7.1.3). Catalysed by kynureninase: kynU.
  2-Oxoadipate => Glutaryl-CoA. 2-Oxoadipate + CoA + NAD+ <=> Glutaryl-CoA + CO2 + NADH + H+ (R01933, EC 1.2.1.-). Catalysed by dihydrolipoyl dehydrogenase: lpdA (BBX_1592), lpdA (BBX_2379), lpdA (BBX_4913); 2-oxoglutarate dehydrogenase E2 component (dihydrolipoamide succinyltransferase): sucB (BBX_2380).
  Glutaryl-CoA => Crotonoyl-CoA. Glutaryl-CoA + Electron-transferring flavoprotein <=> Crotonoyl-CoA + Reduced electron-transferring flavoprotein + CO2 (R02488, EC 1.3.8.6). Catalysed by glutaryl-CoA dehydrogenase: BBX_1097.
  Crotonoyl-CoA => (S)-3-Hydroxybutanoyl-CoA. (S)-3-Hydroxybutanoyl-CoA <=> Crotonoyl-CoA + H2O (R03026, EC 4.2.1.17). Catalysed by enoyl-CoA hydratase: BBX_773; 3-hydroxyacyl-CoA dehydrogenase / enoyl-CoA hydratase / 3-hydroxybutyryl-CoA epimerase: BBX_272.
  (S)-3-Hydroxybutanoyl-CoA => Acetoacetyl-CoA. (S)-3-Hydroxybutanoyl-CoA + NAD+ <=> Acetoacetyl-CoA + NADH + H+ (R01975, EC 1.1.1.35). Catalysed by 3-hydroxyacyl-CoA dehydrogenase / enoyl-CoA hydratase / 3-hydroxybutyryl-CoA epimerase: BBX_272.
  Acetoacetyl-CoA => Acetyl-CoA. 2 Acetyl-CoA <=> CoA + Acetoacetyl-CoA (R00238, EC 2.3.1.9). Catalysed by acetyl-CoA C-acetyltransferase: BBX_2018, BBX_2024, BBX_273.
  5-Hydroxy-N-formylkynurenine => 5-Hydroxykynurenine. 5-Hydroxy-N-formylkynurenine + H2O <=> 5-Hydroxykynurenine + Formate (R04911, EC 3.5.1.9). Catalysed by arylformamidase: kynB.
  5-Hydroxyindoleacetaldehyde => 5-Hydroxyindoleacetate. 5-Hydroxyindoleacetaldehyde + NAD+ + H2O <=> 5-Hydroxyindoleacetate + H+ + NADH (R04903, EC 1.2.1.3). Catalysed by aldehyde dehydrogenase (NAD+): BBX_2034, BBX_2960.
